Alanine, aspartate and glutamate metabolism in an organism or community that the file does not name
Subsystem of bin14_SPAdes_re-assembly_contigs.fa_assembly.RAST.mdl (vicru93/Community-scale-metabolic-modelling-in-AD), a genome-scale metabolic model of an organism or community that the file does not name. It holds 14 reactions and 50 genes.
The model file names no subsystems; reactions are grouped by the subsystem or pathway that their identifiers have in BiGG, VMH, KEGG or MetaCyc, so a group may be only a fragment of its pathway.

1. Carbon-dioxide:ammonia ligase (ADP-forming,carbamate-phosphorylating), EC 6.3.4.16
   H2O + 2 ATP + CO2 + NH3 -> 2 ADP + Phosphate + 3 H+ + Carbamoylphosphate  (cytosol)
   Genes: bin14_SPAdes_re-assembly_contigs.fa_assembly.RAST.CDS.1177 and bin14_SPAdes_re-assembly_contigs.fa_assembly.RAST.CDS.1177_mRNA

2. L-Alanine:NAD+ oxidoreductase (deaminating), EC 1.4.1.1
   H2O + NAD + L-Alanine <-> NADH + NH3 + Pyruvate + H+  (cytosol)
   Genes: bin14_SPAdes_re-assembly_contigs.fa_assembly.RAST.CDS.878 and bin14_SPAdes_re-assembly_contigs.fa_assembly.RAST.CDS.878_mRNA

3. 2-(Nomega-L-arginino)succinate arginine-lyase (fumarate-forming), EC 4.3.2.1
   L-Argininosuccinate <-> L-Arginine + Fumarate  (cytosol)
   Genes: bin14_SPAdes_re-assembly_contigs.fa_assembly.RAST.CDS.218 and bin14_SPAdes_re-assembly_contigs.fa_assembly.RAST.CDS.218_mRNA

4. L-glutamine:D-fructose-6-phosphate isomerase (deaminating), EC 2.6.1.16
   L-Glutamine + D-fructose-6-phosphate <-> L-Glutamate + D-Glucosamine phosphate  (cytosol)
   Genes: bin14_SPAdes_re-assembly_contigs.fa_assembly.RAST.CDS.155 and bin14_SPAdes_re-assembly_contigs.fa_assembly.RAST.CDS.155_mRNA

5. L-Glutamate:NAD+ oxidoreductase (deaminating), EC 1.4.1.4, 1.4.1.3, 1.4.1.2
   H2O + NAD + L-Glutamate <-> NADH + NH3 + 2-Oxoglutarate + H+  (cytosol)
   Genes: bin14_SPAdes_re-assembly_contigs.fa_assembly.RAST.CDS.771

6. L-Glutamate:NADP+ oxidoreductase (deaminating), EC 1.4.1.4, 1.4.1.3
   H2O + NADP + L-Glutamate <-> NADPH + NH3 + 2-Oxoglutarate + H+  (cytosol)
   Genes: bin14_SPAdes_re-assembly_contigs.fa_assembly.RAST.CDS.771 or (bin14_SPAdes_re-assembly_contigs.fa_assembly.RAST.CDS.1594 and bin14_SPAdes_re-assembly_contigs.fa_assembly.RAST.CDS.1594_mRNA)

7. L-Aspartate:2-oxoglutarate aminotransferase, EC 2.6.1.1
   2-Oxoglutarate + L-Aspartate <-> L-Glutamate + Oxaloacetate  (cytosol)
   Genes: (bin14_SPAdes_re-assembly_contigs.fa_assembly.RAST.CDS.1516_mRNA and bin14_SPAdes_re-assembly_contigs.fa_assembly.RAST.CDS.1477_mRNA and bin14_SPAdes_re-assembly_contigs.fa_assembly.RAST.CDS.1722 and bin14_SPAdes_re-assembly_contigs.fa_assembly.RAST.CDS.47 and bin14_SPAdes_re-assembly_contigs.fa_assembly.RAST.CDS.17 and bin14_SPAdes_re-assembly_contigs.fa_assembly.RAST.CDS.17_mRNA and bin14_SPAdes_re-assembly_contigs.fa_assembly.RAST.CDS.1106 and bin14_SPAdes_re-assembly_contigs.fa_assembly.RAST.CDS.380 and bin14_SPAdes_re-assembly_contigs.fa_assembly.RAST.CDS.47_mRNA and bin14_SPAdes_re-assembly_contigs.fa_assembly.RAST.CDS.1477 and bin14_SPAdes_re-assembly_contigs.fa_assembly.RAST.CDS.380_mRNA and bin14_SPAdes_re-assembly_contigs.fa_assembly.RAST.CDS.855 and bin14_SPAdes_re-assembly_contigs.fa_assembly.RAST.CDS.1516) or bin14_SPAdes_re-assembly_contigs.fa_assembly.RAST.CDS.855 or (bin14_SPAdes_re-assembly_contigs.fa_assembly.RAST.CDS.417 and bin14_SPAdes_re-assembly_contigs.fa_assembly.RAST.CDS.417_mRNA)

8. L-Glutamate:ammonia ligase (ADP-forming), EC 6.3.1.2
   ATP + NH3 + L-Glutamate -> ADP + Phosphate + L-Glutamine + H+  (cytosol)
   Genes: (bin14_SPAdes_re-assembly_contigs.fa_assembly.RAST.CDS.165 and bin14_SPAdes_re-assembly_contigs.fa_assembly.RAST.CDS.165_mRNA) or (bin14_SPAdes_re-assembly_contigs.fa_assembly.RAST.CDS.1180 and bin14_SPAdes_re-assembly_contigs.fa_assembly.RAST.CDS.1180_mRNA)

9. L-Glutamine amidohydrolase, EC 3.5.1.2, 3.5.1.38, 6.3.5.5, 6.3.5.4
   H2O + L-Glutamine -> NH3 + L-Glutamate  (cytosol)
   Genes: bin14_SPAdes_re-assembly_contigs.fa_assembly.RAST.CDS.1772 and bin14_SPAdes_re-assembly_contigs.fa_assembly.RAST.CDS.615 and bin14_SPAdes_re-assembly_contigs.fa_assembly.RAST.CDS.1772_mRNA and bin14_SPAdes_re-assembly_contigs.fa_assembly.RAST.CDS.614 and bin14_SPAdes_re-assembly_contigs.fa_assembly.RAST.CDS.615_mRNA and bin14_SPAdes_re-assembly_contigs.fa_assembly.RAST.CDS.1404_mRNA and bin14_SPAdes_re-assembly_contigs.fa_assembly.RAST.CDS.614_mRNA and bin14_SPAdes_re-assembly_contigs.fa_assembly.RAST.CDS.1404

10. L-Glutamate:NADP+ oxidoreductase (transaminating), EC 1.4.1.13
   NADP + 2 L-Glutamate <-> NADPH + 2-Oxoglutarate + L-Glutamine + H+  (cytosol)
   Genes: bin14_SPAdes_re-assembly_contigs.fa_assembly.RAST.CDS.1594 and bin14_SPAdes_re-assembly_contigs.fa_assembly.RAST.CDS.1594_mRNA

11. aspartate racemase, EC 5.1.1.13
   L-Aspartate <-> D-Aspartate  (cytosol)
   Genes: bin14_SPAdes_re-assembly_contigs.fa_assembly.RAST.CDS.876_mRNA and bin14_SPAdes_re-assembly_contigs.fa_assembly.RAST.CDS.1139 and bin14_SPAdes_re-assembly_contigs.fa_assembly.RAST.CDS.1139_mRNA and bin14_SPAdes_re-assembly_contigs.fa_assembly.RAST.CDS.487_mRNA and bin14_SPAdes_re-assembly_contigs.fa_assembly.RAST.CDS.487 and bin14_SPAdes_re-assembly_contigs.fa_assembly.RAST.CDS.876

12. L-Citrulline:L-aspartate ligase (AMP-forming), EC 6.3.4.5
   ATP + L-Aspartate + Citrulline -> PPi + AMP + 2 H+ + L-Argininosuccinate  (cytosol)
   Genes: bin14_SPAdes_re-assembly_contigs.fa_assembly.RAST.CDS.1089 and bin14_SPAdes_re-assembly_contigs.fa_assembly.RAST.CDS.1089_mRNA

13. L-Asparagine amidohydrolase, EC 3.5.1.38, 3.5.1.1
   H2O + L-Asparagine -> NH3 + L-Aspartate  (cytosol)
   Genes: (bin14_SPAdes_re-assembly_contigs.fa_assembly.RAST.CDS.316_mRNA and bin14_SPAdes_re-assembly_contigs.fa_assembly.RAST.CDS.316) or (bin14_SPAdes_re-assembly_contigs.fa_assembly.RAST.CDS.715_mRNA and bin14_SPAdes_re-assembly_contigs.fa_assembly.RAST.CDS.715)

14. L-Aspartate:ammonia ligase (AMP-forming), EC 6.3.1.1, 6.3.5.4
   ATP + NH3 + L-Aspartate -> PPi + AMP + 2 H+ + L-Asparagine  (cytosol)